# Aminobenzoate degradation - Ochrobactrum sp. EEELCW01
KEGG pathway ocl00627
Organism: Ochrobactrum sp. EEELCW01 (Prokaryotes > Bacteria > Alphaproteobacteria > Ochrobactrum)
The steps and any description are KEGG's general ones. This genome's genes are matched to them by orthology.
Only part of this genome's gene assignments is listed here.
Class: Metabolism > Xenobiotics biodegradation and metabolism

Reactions
  Phenol => 4-Hydroxybenzoate. 4-Hydroxybenzoate <=> Phenol + CO2 (R01238, EC 4.1.1.61). Catalysed by flavin prenyltransferase: GTN27_19145, GTN27_21615.
  Crotonoyl-CoA => (S)-3-Hydroxybutanoyl-CoA. (S)-3-Hydroxybutanoyl-CoA <=> Crotonoyl-CoA + H2O (R03026, EC 4.2.1.17). Catalysed by enoyl-CoA hydratase: GTN27_12640.
